Lactobacillus reuteri SD2112 (Tjmoutinho/Lactobacillus): Tryptophan metabolism
Organism: Limosilactobacillus reuteri SD2112
3 reactions and 2 genes.
The model file names no subsystems; reactions are grouped by the subsystem or pathway that their identifiers have in BiGG, VMH, KEGG or MetaCyc, so a group may be only a fragment of its pathway.

1. rxn03366, EC 1.2.1.-
   H2O + NADP + 5-(2'-Formylethyl)-4,6-dihydroxypicolinate <-> NADPH + 2 H+ + 5-(2'-Carboxyethyl)-4,6-dihydroxypicolinate  (cytosol)
   Genes: 491077_._3_._peg_._815

2. rxn03365, EC 1.2.1.-
   H2O + NAD + 5-(2'-Formylethyl)-4,6-dihydroxypicolinate <-> NADH + 2 H+ + 5-(2'-Carboxyethyl)-4,6-dihydroxypicolinate  (cytosol)
   Genes: 491077_._3_._peg_._815

3. Indole-3-acetamide amidohydrolase, EC 3.5.1.4
   H2O + Indole-3-acetamide -> NH3 + Indoleacetate  (cytosol)
   Genes: 491077_._3_._peg_._1014

Genes: 491077_._3_._peg_._815, 491077_._3_._peg_._1014